A KEGG organism pathway
Organism: Aeromonas salmonicida O23A (Prokaryotes > Bacteria > other Gammaproteobacteria > Aeromonas)
The steps and any description are KEGG's general ones. This genome's genes are matched to them by orthology.

## Interactions and regulation (reference wiring, genes placed by orthology)
  Key: -> activation, -| inhibition, => induced expression, =| repressed expression, --- binding, -+- dissociation, ..> indirect effect, -/- lost interaction, ... state change.
  O23A_p2326 [ptsI] -> O23A_p2325 [ptsH] (phosphorylation)
  O23A_p2325 [ptsH] -> the complex of O23A_p2327 [crr] + O23A_p2450 [ptsG]; O23A_p0134 [nagE]/O23A_p2044 [nagE]; the complex of O23A_p2218 [malX] + O23A_p2327 [crr]; O23A_p2263 [scrA]; O23A_p2327 [crr]; the complex of O23A_p3163 [treB] + O23A_p2327 [crr]; the complex of O23A_p3166 [celB]/O23A_p3168 [celB] + O23A_p3167 [celA] + O23A_p3170 [celC]; O23A_p4216 [mtlA]; the complex of O23A_p4371 [srlE] + O23A_p4372 [srlB] + O23A_p4370 [srlA]; the complex of O23A_p3529 [ulaA] + O23A_p3527 [ulaC] + O23A_p3528 [ulaB] (phosphorylation)
  The complex of O23A_p2327 [crr] + O23A_p2450 [ptsG] is linked to D-Glucose 6-phosphate (relation type not given)
  O23A_p0134 [nagE]/O23A_p2044 [nagE] is linked to N-Acetyl-D-glucosamine 6-phosphate (relation type not given)
  The complex of O23A_p2218 [malX] + O23A_p2327 [crr] is linked to Maltose 6'-phosphate/D-Glucose 6-phosphate (relation type not given)
  O23A_p2263 [scrA] is linked to Sucrose 6-phosphate (relation type not given)
  O23A_p2327 [crr] is linked to Arbutin 6-phosphate/Salicin 6-phosphate/6-Phospho-beta-D-glucosyl-(1,4)-D-glucose (relation type not given)
  O23A_p2327 [crr] is linked to N-Acetylmuramic acid 6-phosphate (relation type not given)
  The complex of O23A_p3163 [treB] + O23A_p2327 [crr] is linked to alpha,alpha'-Trehalose 6-phosphate (relation type not given)
  The complex of O23A_p4371 [srlE] + O23A_p4372 [srlB] + O23A_p4370 [srlA] is linked to Sorbitol 6-phosphate (relation type not given)
  O23A_p4216 [mtlA] is linked to D-Mannitol 1-phosphate (relation type not given)
  The complex of O23A_p3529 [ulaA] + O23A_p3527 [ulaC] + O23A_p3528 [ulaB] is linked to L-Ascorbate 6-phosphate (relation type not given)
  The complex of O23A_p3166 [celB]/O23A_p3168 [celB] + O23A_p3167 [celA] + O23A_p3170 [celC] is linked to N,N'-Diacetylchitobiose 6'-phosphate/6-Phospho-beta-D-glucosyl-(1,4)-D-glucose (relation type not given)
  O23A_p2326 [ptsI] -> O23A_p1332 [fruB]/O23A_p2325 [ptsH] (phosphorylation)
  O23A_p1332 [fruB]/O23A_p2325 [ptsH] -> O23A_p1334 [fruA]/O23A_p0615 [fruAb] (phosphorylation)
  D-Glucose is linked to the complex of O23A_p2327 [crr] + O23A_p2450 [ptsG] (relation type not given)
  O23A_p1333 [fruK] is linked to beta-D-Fructose 1,6-bisphosphate (relation type not given)
  N-Acetyl-D-glucosamine is linked to O23A_p0134 [nagE]/O23A_p2044 [nagE] (relation type not given)
  Maltose/D-Glucose is linked to the complex of O23A_p2218 [malX] + O23A_p2327 [crr] (relation type not given)
  O23A_p2965 [ptsP] -> O23A_p3271 [ptsO] (phosphorylation)
  O23A_p3271 [ptsO] -> O23A_p0614 [ptsN]/O23A_p3273 [ptsN] (phosphorylation)
  Sucrose is linked to O23A_p2263 [scrA] (relation type not given)
  Arbutin/Salicin/Cellobiose is linked to O23A_p2327 [crr] (relation type not given)
  Nitrogen is linked to O23A_p0614 [ptsN]/O23A_p3273 [ptsN] (relation type not given)
  alpha,alpha-Trehalose is linked to the complex of O23A_p3163 [treB] + O23A_p2327 [crr] (relation type not given)
  N-Acetylmuramate is linked to O23A_p2327 [crr] (relation type not given)
  D-Sorbitol is linked to the complex of O23A_p4371 [srlE] + O23A_p4372 [srlB] + O23A_p4370 [srlA] (relation type not given)
  Mannitol is linked to O23A_p4216 [mtlA] (relation type not given)
  Ascorbate is linked to the complex of O23A_p3529 [ulaA] + O23A_p3527 [ulaC] + O23A_p3528 [ulaB] (relation type not given)
  Cellobiose/Chitobiose is linked to the complex of O23A_p3166 [celB]/O23A_p3168 [celB] + O23A_p3167 [celA] + O23A_p3170 [celC] (relation type not given)

## Genes
  O23A_p2326: PTS system phosphoenolpyruvate-protein phosphotransferase [K08483; EC 2.7.3.9]
  O23A_p2325: Phosphotransferase system phosphocarrier protein HPr [K02784]
  O23A_p2327: PTS system protein [K02777; EC 2.7.1.-]
  O23A_p2450: PTS system protein [K02779; EC 2.7.1.199]
  O23A_p0134: Phosphotransferase system protein [K02804; EC 2.7.1.193]
  O23A_p2044: PTS system protein [K02804; EC 2.7.1.193]
  O23A_p2218: PTS system protein [K02791; EC 2.7.1.199, 2.7.1.208]
  O23A_p2263: PTS system protein [K02810; EC 2.7.1.211]
  O23A_p3723: PTS system protein [K02750; EC 2.7.1.208, 2.7.1.-]
  O23A_p3163: PTS system protein [K02819; EC 2.7.1.201]
  O23A_p4216: PTS system protein [K02800; EC 2.7.1.197]
  O23A_p3170: PTS system protein [K02759; EC 2.7.1.196, 2.7.1.205]
  O23A_p3167: PTS system protein [K02760; EC 2.7.1.196, 2.7.1.205]
  O23A_p3166: PTS system protein [K02761]
  O23A_p3168: PTS system protein [K02761]
  O23A_p4372: PTS system protein [K02781; EC 2.7.1.198]
  O23A_p4371: PTS system protein [K02782; EC 2.7.1.198]
  O23A_p4370: PTS system protein [K02783]
  O23A_p3527: PTS system protein [K02821; EC 2.7.1.194]
  O23A_p3528: Putative sugar phosphotransferase component II B [K02822; EC 2.7.1.194]
  O23A_p3529: putative integral membrane protein [K03475]
  O23A_p1332: Fructose-specific phosphocarrier protein HPr [K11183; EC 2.7.1.202]
  O23A_p1334: PTS system protein [K02770; EC 2.7.1.202]
  O23A_p0615: PTS system protein [K02769; EC 2.7.1.202]
  O23A_p1333: 1-phosphofructokinase [K00882; EC 2.7.1.56]
  O23A_p2965: Phosphocarrier protein kinase [K08484; EC 2.7.3.9]
  O23A_p3271: Phosphocarrier protein [K08485]
  O23A_p0614: Putative PTS system protein [K02806; EC 2.7.1.-]
  O23A_p3273: PTS IIA-like nitrogen-regulatory protein PtsN [K02806; EC 2.7.1.-]

The pathway described above: Phosphotransferase system (PTS) - Aeromonas salmonicida O23A
KEGG pathway aeo02060
Class: Environmental Information Processing > Membrane transport
